# Cardiolipin Biosynthesis CL(15:0/a-15:0/19:0/19:0) (SMP0662906)

Organism: Rattus norvegicus
Category: Metabolite Pathway / Metabolic
Propagated by homology from SMP0222392

## Summary
Cardiolipin (CL) is an important component of the inner mitochondrial membrane where it constitutes about 20% of the total lipid composition. It is essential for the optimal function of numerous enzymes that are involved in mitochondrial energy metabolism (Wikipedia). Cardiolipin biosynthesis occurs mainly in the mitochondria, but there also exists an alternative synthesis route for CDP-diacylglycerol that takes place in the endoplasmic reticulum. This second route may supplement this pathway. All membrane-localized enzymes are coloured dark green in the image. First, dihydroxyacetone phosphate (or glycerone phosphate) from glycolysis is used by the cytosolic enzyme glycerol-3-phosphate dehydrogenase [NAD(+)] to synthesize sn-glycerol 3-phosphate. Second, the mitochondrial outer membrane enzyme glycerol-3-phosphate acyltransferase esterifies an acyl-group to the sn-1 position of sn-glycerol 3-phosphate to form 1-acyl-sn-glycerol 3-phosphate (lysophosphatidic acid or LPA). Third, the enzyme 1-acyl-sn-glycerol-3-phosphate acyltransferase converts LPA into phosphatidic acid (PA or 1,2-diacyl-sn-glycerol 3-phosphate) by esterifying an acyl-group to the sn-2 position of the glycerol backbone. PA is then transferred to the inner mitochondrial membrane to continue cardiolipin synthesis. Fourth, magnesium-dependent phosphatidate cytidylyltransferase catalyzes the conversion of PA into CDP-diacylglycerol. Fifth, CDP-diacylglycerol--glycerol-3-phosphate 3-phosphatidyltransferase synthesizes phosphatidylglycerophosphate (PGP). Sixth, phosphatidylglycerophosphatase and protein-tyrosine phosphatase dephosphorylates PGP to form phosphatidylglycerol (PG). Last, cardiolipin synthase catalyzes the synthesis of cardiolipin by transferring a phosphatidyl group from a second CDP-diacylglycerol to PG. It requires a divalent metal cation cofactor.

## References
PMID 15057822, PMID 22673903, PMID 15489334, PMID 15632090